# Sulfur relay system - Acinetobacter sp. NCu2D-2
KEGG pathway aciu04122
Organism: Acinetobacter sp. NCu2D-2 (Prokaryotes > Bacteria > other Gammaproteobacteria > Acinetobacter)
The steps and any description are KEGG's general ones. This genome's genes are matched to them by orthology.
Class: Genetic Information Processing > Folding, sorting and degradation

[Interactions and regulation (reference wiring, genes placed by orthology)]
  A3K93_05565 [iscS] activates A3K93_13080 [TST].
  A3K93_05565 [iscS] activates A3K93_01085 [tusA]/A3K93_04590 [tusA].
  A3K93_01085 [tusA]/A3K93_04590 [tusA] activates A3K93_05840 [tusD].
  A3K93_05840 [tusD] activates A3K93_05825 [tusE].
  A3K93_05825 [tusE] activates A3K93_04360 [mnmA] by binding.

[Genes]
  A3K93_05565: cysteine desulfurase IscS [K04487; EC 2.8.1.7]
  A3K93_13080: thiosulfate sulfurtransferase [K01011; EC 2.8.1.1, 2.8.1.2]
  A3K93_01085: SirA-like protein [K04085; EC 2.8.1.-]
  A3K93_04590: oxidoreductase [K04085; EC 2.8.1.-]
  A3K93_05840: sulfurtransferase [K07235; EC 2.8.1.-]
  A3K93_05825: sulfite reductase [K11179; EC 2.8.1.-]
  A3K93_04360: tRNA 2-thiouridine(34) synthase MnmA [K00566; EC 2.8.1.13]
